Path2Models BMID000000141092: Reactions with no subsystem (part 4 of 7)
Organism: Escherichia coli (strain UTI89 / UPEC)
993 reactions and 827 genes.

- DNA + NAD(+) + (deoxynucleotides)(m) <=> AMP + beta-nicotinamide D-ribonucleotide + (deoxynucleotides)(m) in the intracellular. MNXR61938_i (EC 6.5.1.2), encoded by MetaCyc_GHPQ_2724_MONOMER or MetaCyc_GHPQ_4153_MONOMER.
- DNA + 2,6-diamino-5-formamido-4-hydroxypyrimidine <=> a DNA containing ring-opened 7-methylguanine + H2O in the intracellular. MNXR36914_i (EC 3.2.2.23), encoded by MetaCyc_GHPQ_4140_MONOMER.
- diphosphate(3-) + AMP + a (R)-2-hydroxy straight chain 2,3,4-saturated fatty acyl CoA <=> CoA + ATP + a (R)-2-hydroxy straight chain 2,3,4-saturated fatty acid in the intracellular. MNXR64146_i (EC 6.2.1.-), no gene assigned.
- a 2-methyl branched 2,3,4-saturated fatty acid: + CoA + ATP <=> a 2-methyl branched 2,3,4-saturated fatty acyl-CoA: + diphosphate(3-) + AMP in the intracellular. RXN66-483, encoded by MetaCyc_GHPQ_1983_MONOMER.
- diphosphate(3-) + AMP + linoleoyl-CoA(4-) <=> CoA + linoleate + ATP in the intracellular. MNXR2015_i (EC 6.2.1.3), encoded by MetaCyc_GHPQ_1983_MONOMER.
- diphosphate(3-) + AMP + a 3-methyl-branched 2,3,4-saturated fatty acyl-CoA <=> CoA + ATP + a 3-methyl-branched 2,3,4-saturated fatty acid in the intracellular. MNXR64141_i (EC 6.2.1.-), encoded by MetaCyc_GHPQ_1983_MONOMER.
- diphosphate(3-) + AMP + acyl-CoA <=> CoA + ATP + oleate in the intracellular. MNXR22988_i (EC 6.2.1.3), encoded by MetaCyc_GHPQ_1983_MONOMER.
- diphosphate(3-) + AMP + oleoyl-CoA(4-) <=> CoA + ATP + oleate in the intracellular. MNXR2010_i (EC 6.2.1.3), encoded by MetaCyc_GHPQ_1983_MONOMER.
- H2O + an all-trans-retinyl ester <=> oleate + all-trans-retinol in the intracellular. MNXR22237_i (EC 3.1.1.1), encoded by MetaCyc_GHPQ_3876_MONOMER.
- diphosphate(3-) + Cyclic-Phosphate-Terminated-RNAs + AMP <=> 3-Prime-Phosphate-Terminated-RNAs + ATP in the intracellular. MNXR20777_i (EC 6.5.1.4), encoded by MetaCyc_GHPQ_3883_MONOMER.
- diphosphate(3-) + AMP + 3-[(3aS,4S,7aS)-7a-methyl-1,5-dioxo-octahydro-1H-inden-4-yl]propanoyl-CoA <=> CoA + ATP + 9,17-dioxo-1,2,3,4,10,19-hexanorandrostan-5-oate in the intracellular. MNXR22341_i (EC 6.2.1.3), encoded by MetaCyc_GHPQ_1983_MONOMER.
- diphosphate(3-) + AMP + α-linolenoyl-CoA <=> CoA + ATP + alpha-linolenate in the intracellular. MNXR55347_i (EC 6.2.1.3), encoded by MetaCyc_GHPQ_1983_MONOMER.
- 2 H(+) + 3-oxocholest-4-en-26-oate + CoA + ATP <=> diphosphate(3-) + AMP + 3-oxocholest-4-en-26-oyl-CoA in the intracellular. MNXR62670_i (EC 6.2.1.3), encoded by MetaCyc_GHPQ_1983_MONOMER.
- diphosphate(3-) + AMP + eicosapentaenoyl-CoA <=> CoA + all-cis-5,8,11,14,17-icosapentaenoate + ATP in the intracellular. MNXR62726_i (EC 6.2.1.3), encoded by MetaCyc_GHPQ_1983_MONOMER.
- caprate + CoA + ATP <=> diphosphate(3-) + AMP + decanoyl-CoA in the intracellular. MNXR1994_i (EC 6.2.1.3), no gene assigned.
- an oxidized electron-transfer flavoprotein + decanoyl-CoA <=> a reduced electron-transfer flavoprotein + trans-dec-2-enoyl-CoA in the intracellular. MNXR63112_i (EC 1.3.8.7), encoded by MetaCyc_GHPQ_257_MONOMER or MetaCyc_GHPQ_1872_MONOMER or MetaCyc_GHPQ_2200_MONOMER.
- an oxidized electron-transfer flavoprotein + 2-methylbutanoyl-CoA <=> a reduced electron-transfer flavoprotein + 2-methylbut-2-enoyl-CoA in the intracellular. MNXR36760_i (EC 1.3.8.5), no gene assigned.
- an oxidized electron-transfer flavoprotein + isovaleryl-CoA <=> a reduced electron-transfer flavoprotein + 3-methylcrotonyl-CoA in the intracellular. MNXR63858_i (EC 1.3.8.4), encoded by MetaCyc_GHPQ_4740_MONOMER.
- crotonoyl-CoA(4-) + a reduced electron-transfer flavoprotein <=> an oxidized electron-transfer flavoprotein + butanoyl-CoA in the intracellular. MNXR20180_i (EC 1.3.8.1), no gene assigned.
- an oxidized electron-transfer flavoprotein + a medium-chain 2,3,4-saturated fatty acyl CoA <=> a reduced electron-transfer flavoprotein + a medium-chain trans-2,3-dehydroacyl-CoA in the intracellular. MNXR62459_i (EC 1.3.8.7), encoded by MetaCyc_GHPQ_257_MONOMER or MetaCyc_GHPQ_1872_MONOMER or MetaCyc_GHPQ_2200_MONOMER.
- an oxidized electron-transfer flavoprotein + a 2,3,4-saturated fatty acyl CoA <=> a reduced electron-transfer flavoprotein + a trans-2-enoyl-CoA in the intracellular. MNXR61857_i (EC 1.3.8.-), encoded by MetaCyc_GHPQ_257_MONOMER or MetaCyc_GHPQ_1872_MONOMER or MetaCyc_GHPQ_2200_MONOMER.
- H2O + a trans-2-enoyl-CoA <=> a (3S)-3-hydroxyacyl-CoA in the intracellular. MNXR20333_i (EC 4.2.1.17, 4.2.1.74), encoded by MetaCyc_GHPQ_4575_MONOMER.
- H(+) + NADH(2-) + 3-oxo-fatty acyl-CoA(4-) <=> a (3S)-3-hydroxyacyl-CoA + NAD(+) in the intracellular. MNXR61444_i (EC 1.1.1.211, 1.1.1.35), encoded by MetaCyc_GHPQ_2607_MONOMER or MetaCyc_GHPQ_4390_MONOMER.
- a (3R)-3-hydroxyacyl-CoA <=> a (3S)-3-hydroxyacyl-CoA in the intracellular. MNXR20609_i (EC 5.1.2.3), encoded by MetaCyc_GHPQ_2607_MONOMER.
- H(+) + NADH(2-) + a trans dodec-2-enoyl-[acp] <=> a dodecanoyl-[acp] + NAD(+) in the intracellular. MNXR23952_i (EC 1.3.1.9), no gene assigned.
- CO(2) + a 3-oxo-myristoyl-[acp] + holo-[acyl-carrier protein] <=> a dodecanoyl-[acp] + a malonyl-[acp] in the intracellular. MNXR37884_i (EC 2.3.1.41), encoded by MetaCyc_GHPQ_1206_MONOMER or MetaCyc_GHPQ_1211_MONOMER or MetaCyc_GHPQ_2590_MONOMER or MetaCyc_GHPQ_3372_MONOMER.
- a cis-delta7-C26:1-[acp] + a malonyl-[acp] <=> a cis-delta9-3-oxo-C28:1-[acp] + CO(2) + holo-[acyl-carrier protein] in the intracellular. MNXR64033_i (EC 2.3.1.41), encoded by MetaCyc_GHPQ_1206_MONOMER or MetaCyc_GHPQ_1211_MONOMER or MetaCyc_GHPQ_2590_MONOMER.
- H(+) + a cis-delta9-3-oxo-C28:1-[acp] + NADPH <=> a cis-delta9-3-hydroxyC28:1-[acp] + NADP(+) in the intracellular. MNXR64035_i (EC 1.1.1.100), no gene assigned.
- H(+) + NADPH + selenodiglutathione(2-) <=> H(+) + NADP(+) + glutathione + glutathioselenol(1-) in the intracellular. MNXR62701_i, no gene assigned.
- H(+) + NADPH + glutathioselenol(1-) <=> NADP(+) + glutathione + hydrogen selenide in the intracellular. MNXR62703_i, no gene assigned.
- glutathione + 4-hydroxynon-2-enal <=> 4-hydroxy-2-nonenal-glutathione conjugate in the intracellular. MNXR63158_i (EC 2.5.1.18), encoded by MetaCyc_GHPQ_834_MONOMER or MetaCyc_GHPQ_1179_MONOMER or MetaCyc_GHPQ_1812_MONOMER or MetaCyc_GHPQ_2568_MONOMER or MetaCyc_GHPQ_3386_MONOMER or MetaCyc_GHPQ_3515_MONOMER or MetaCyc_GHPQ_3632_MONOMER or MetaCyc_GHPQ_4096_MONOMER.
- glutathione + RX <=> HX + a glutathione-toxin conjugate in the intracellular. MNXR20437_i (EC 2.5.1.18), encoded by MetaCyc_GHPQ_834_MONOMER or MetaCyc_GHPQ_1179_MONOMER or MetaCyc_GHPQ_1812_MONOMER or MetaCyc_GHPQ_2568_MONOMER or MetaCyc_GHPQ_3386_MONOMER or MetaCyc_GHPQ_3515_MONOMER or MetaCyc_GHPQ_3632_MONOMER or MetaCyc_GHPQ_4096_MONOMER.
- H(+) + 2,4-dinitrophenyl-S-glutathione + Cl(-) <=> 1-chloro-2,4-dinitrobenzene + glutathione in the intracellular. MNXR61974_i (EC 2.5.1.18), encoded by MetaCyc_GHPQ_834_MONOMER or MetaCyc_GHPQ_1179_MONOMER or MetaCyc_GHPQ_1812_MONOMER or MetaCyc_GHPQ_2568_MONOMER or MetaCyc_GHPQ_3386_MONOMER or MetaCyc_GHPQ_3515_MONOMER or MetaCyc_GHPQ_3632_MONOMER or MetaCyc_GHPQ_4096_MONOMER.
- hypoglycin A + glutathione <=> hypoglycin B + L-cysteinylglycine in the intracellular. MNXR23659_i (EC 2.3.2.2), encoded by MetaCyc_GHPQ_3917_MONOMER.
- H2O + S-(2-hydroxyacyl)glutathione <=> glutathione + 2-hydroxy carboxylate in the intracellular. S-(2-Hydroxyacyl)glutathione hydrolase (EC 3.1.2.6), encoded by MetaCyc_GHPQ_227_MONOMER. KEGG R04090.
- 3 H(+) + selenous acid + AMP + glutathione disulfide(2-) <=> 2 H(+) + adenosine 5'-phosphoselenate + 2 glutathione in the intracellular. MNXR62674_i (EC 1.8.4.9), no gene assigned.
- 2 glutathione + an oxidized glutaredoxin <=> glutathione disulfide(2-) + a reduced glutaredoxin in the intracellular. MNXR20655_i (EC 1.8.4.-), no gene assigned.
- H2O + arsenite(1-) + an oxidized glutaredoxin <=> a reduced glutaredoxin + arsenate(2-) in the intracellular. MNXR24028_i (EC 1.20.4.1), encoded by MetaCyc_GHPQ_3984_MONOMER or MetaCyc_GHPQ_4114_MONOMER.
- purine ribonucleoside + arsenate(2-) <=> ribose-1-arsenate + purine nucleobase in the intracellular. MNXR37677_i (EC 2.4.2.1), encoded by MetaCyc_GHPQ_2720_MONOMER or MetaCyc_GHPQ_5106_MONOMER.
- a purine 2'-deoxyribonucleoside: + phosphate <=> purine nucleobase + 2-deoxy-alpha-D-ribose 1-phosphate(2-) in the intracellular. RXN-14029, encoded by MetaCyc_GHPQ_2720_MONOMER or MetaCyc_GHPQ_5106_MONOMER.
- purine ribonucleoside + phosphate <=> alpha-D-ribose 1-phosphate(2-) + purine nucleobase in the intracellular. MNXR37237_i (EC 2.4.2.1), encoded by MetaCyc_GHPQ_2720_MONOMER or MetaCyc_GHPQ_5106_MONOMER.
- H(+) + ADP + alpha-D-ribose 1,5-bisphosphate <=> alpha-D-ribose 1-phosphate(2-) + ATP in the intracellular. MNXR55873_i, no gene assigned.
- a (1'-hydroxy-3',5'-dioxo-2'-(3''-oxobutanoyl)cyclohexyl)-3,5-dioxohexanethioate-[PKS-acp] + NADPH <=> a (1',5'-dihydroxy-3'-oxo-2'-(3''-oxobutanoyl)cyclohexyl)-3,5-dioxohexanethioate-[PKS-acp] + NADP(+) in the intracellular. MNXR24381_i (EC 1.3.1.-), encoded by MetaCyc_GHPQ_3213_MONOMER or MetaCyc_GHPQ_3397_MONOMER.
- H(+) + NADPH + a trans-2,trans-4-dienoyl-CoA <=> a trans-2-enoyl-CoA + NADP(+) in the intracellular. MNXR22990_i (EC 1.3.1.34), encoded by MetaCyc_GHPQ_3496_MONOMER.
- a cis-3-enoyl-CoA <=> a trans-2-enoyl-CoA in the intracellular. MNXR20332_i (EC 5.3.3.8), encoded by MetaCyc_GHPQ_2607_MONOMER.
- NADPH + a trans-2,trans-4-dienoyl-CoA <=> NADP(+) + a trans-3-enoyl-CoA in the intracellular. MNXR22202_i (EC 1.3.1.34), encoded by MetaCyc_GHPQ_3496_MONOMER.
- H(+) + NADP(+) + a trans-3-enoyl-CoA <=> a 2-trans-4-cis-dienoyl-CoA + NADPH in the intracellular. MNXR22954_i (EC 1.3.1.34), encoded by MetaCyc_GHPQ_3496_MONOMER.
- H(+) + trans-Δ2, cis-Δ4-decadienoyl-CoA + NADPH <=> NADP(+) + trans-dec-2-enoyl-CoA in the intracellular. MNXR20300_i (EC 1.3.1.34), encoded by MetaCyc_GHPQ_3496_MONOMER.
- H(+) + NADPH <=> NADP(+) + H2 in the intracellular. hydrogen:NADP+ oxidoreductase (EC 1.12.1.2, 1.12.1.3), encoded by MetaCyc_GHPQ_3392_MONOMER. KEGG R07181.
- H(+) + NADH(2-) <=> NAD(+) + H2 in the intracellular. Hydrogen:NAD+ oxidoreductase (EC 1.12.1.2, 1.8.1.15), encoded by MetaCyc_GHPQ_3392_MONOMER. KEGG R00700.
- 2 H(+) + a reduced hydrogenase 3 <=> an oxidized hydrogenase 3 + H2 in the intracellular. MNXR62576_i, encoded by MetaCyc_GHPQ_3392_MONOMER.
- H(+) + a reduced hydrogenase 3 + CO(2) <=> an oxidized hydrogenase 3 + formate in the intracellular. MNXR22038_i, no gene assigned.
- H2O + formyl-CoA <=> H(+) + CoA + formate in the intracellular. MNXR61948_i (EC 3.1.2.10), no gene assigned.
- H2O + formyl-L-methionyl peptide <=> H(+) + formate + methionyl peptide in the intracellular. Formyl-L-methionyl peptide amidohydrolase (EC 3.5.1.88), encoded by MetaCyc_GHPQ_3702_MONOMER. KEGG R05635.
- formate + oxalyl-CoA(5-) <=> oxalate(2-) + formyl-CoA in the intracellular. MNXR63855_i (EC 2.8.3.16), encoded by MetaCyc_GHPQ_2688_MONOMER.
- H(+) + oxalyl-CoA(5-) <=> CO(2) + formyl-CoA in the intracellular. MNXR62057_i (EC 4.1.1.8), encoded by MetaCyc_GHPQ_2687_MONOMER.
- 2 H(+) + 2-Methyl-4-amino-5-hydroxymethylpyrimidine diphosphate + 2-(2-carboxy-4-methylthiazol-5-yl)ethyl phosphate <=> diphosphate(3-) + CO(2) + thiamine(1+) monophosphate(2-) in the intracellular. MNXR62640_i (EC 2.5.1.3), encoded by MetaCyc_GHPQ_3789_MONOMER.
- 2-Hydroxymuconate semialdehyde + CO(2) <=> H(+) + H(+) + 2-hydroxy-5-carboxymuconate-6-semialdehyde in the intracellular. MNXR62231_i, no gene assigned.
- H(+) + 2-hydroxy-5-carboxymuconate-6-semialdehyde <=> 3,4-dihydroxybenzoate + dioxygen in the intracellular. MNXR21085_i, no gene assigned.
- H(+) + H2O + (3,4-dihydroxyphenyl)acetate + FAD <=> H(+) + FADH2 + dioxygen + 4-hydroxyphenylacetate in the intracellular. MNXR63548_i (EC 1.14.14.9), encoded by MetaCyc_GHPQ_1060_MONOMER.
- 2 H(+) + dioxygen + L-tryptophan zwitterion <=> N-formylkynurenine in the intracellular. MNXR37809_i (EC 1.13.11.11, 1.13.11.52), encoded by MetaCyc_GHPQ_4222_MONOMER.
- 2 H(+) + 2 superoxide <=> hydrogen peroxide + dioxygen in the intracellular. superoxide:superoxide oxidoreductase (EC 1.15.1.1), encoded by MetaCyc_GHPQ_1823_MONOMER or MetaCyc_GHPQ_1833_MONOMER or MetaCyc_GHPQ_4448_MONOMER. KEGG R00275.
- CO(2) + succinate(2-) + peptide-3-hydroxy-L-aspartate <=> a [protein]-L-aspartate + 2-oxoglutarate + dioxygen in the intracellular. MNXR62060_i (EC 1.14.11.16), encoded by MetaCyc_GHPQ_2634_MONOMER.
- D-threo-isocitrate(3-) + NAD(+) <=> NADH(2-) + CO(2) + 2-oxoglutarate in the intracellular. MNXR3068_i (EC 1.1.1.286, 1.1.1.41), encoded by MetaCyc_GHPQ_1331_MONOMER or MetaCyc_GHPQ_1255_MONOMER.
- CoA + 2-oxoglutarate + NAD(+) <=> NADH(2-) + CO(2) + succinyl-CoA in the intracellular. MNXR61625_i, encoded by MetaCyc_GHPQ_717_MONOMER.
- H(+) + CoA + N(2)-(3-carboxylatopropionyl)-L-arginine(1-) <=> L-argininium(1+) + succinyl-CoA in the intracellular. MNXR61879_i (EC 2.3.1.109), encoded by MetaCyc_GHPQ_1927_MONOMER.
- H(+) + N(2)-succinyl-L-ornithinate(1-) + CoA <=> L-ornithinium(1+) + succinyl-CoA in the intracellular. MNXR63343_i (EC 2.3.1.109), encoded by MetaCyc_GHPQ_1927_MONOMER.
- H2O + (S)-2,3,4,5-tetrahydrodipicolinate(2-) + succinyl-CoA <=> CoA + L-2-succinylamino-6-oxoheptanedioate(3-) in the intracellular. MNXR64196_i (EC 2.3.1.117), encoded by MetaCyc_GHPQ_179_MONOMER.
- succinate(2-) + oxalyl-CoA(5-) <=> oxalate(2-) + succinyl-CoA in the intracellular. MNXR62056_i (EC 2.8.3.2), no gene assigned.
- ADP + phosphate + succinyl-CoA <=> CoA + succinate(2-) + ATP in the intracellular. MNXR64187_i (EC 6.2.1.5), encoded by MetaCyc_GHPQ_718_MONOMER or MetaCyc_GHPQ_719_MONOMER or MetaCyc_GHPQ_4587_MONOMER or MetaCyc_GHPQ_4588_MONOMER.
- H(+) + succinate(2-) + cystathionine <=> L-cysteine zwitterion + O-succinyl-L-homoserinate(1-) in the intracellular. R02508 (EC 2.5.1.48), encoded by UTI89_C4524. KEGG R02508.
- (5-hydroxyindol-3-yl)acetaldehyde + L-cysteine zwitterion <=> 5-hydroxyindole thiazolidine carboxylate + H2O in the intracellular. MNXR21031_i, no gene assigned.
- CoA + O-succinyl-L-homoserinate(1-) <=> L-homoserine zwitterion + succinyl-CoA in the intracellular. MNXR61980_i (EC 2.3.1.46), encoded by MetaCyc_GHPQ_4526_MONOMER.
- H(+) + glycine + succinyl-CoA <=> CoA + CO(2) + 5-aminolevulinate in the intracellular. MNXR61836_i (EC 2.3.1.37), encoded by MetaCyc_GHPQ_4125_MONOMER.
- CoA + (S)-3-methyl-2-oxovalerate + NAD(+) <=> NADH(2-) + CO(2) + 2-methylbutanoyl-CoA in the intracellular. (S)-3-methyl-2-oxopentanoate:NAD+ 2-oxidoreductase (CoA-methylbutanoylating) (EC 1.2.1.-, 1.2.1.25), encoded by MetaCyc_GHPQ_128_MONOMER. KEGG R03171.
- H(+) + H(+) + 3-ureido-isobutyrate + H2O <=> CO(2) + NH4(+) + (R)-3-aminoisobutyric acid zwitterion in the intracellular. MNXR55115_i (EC 3.5.1.6), no gene assigned.
- H(+) + a palmitoyl-[acp] + malonyl-CoA <=> a 3-oxo-stearoyl-[acp] + CoA + CO(2) in the intracellular. MNXR63788_i (EC 2.3.1.41), encoded by MetaCyc_GHPQ_1206_MONOMER or MetaCyc_GHPQ_1211_MONOMER or MetaCyc_GHPQ_2590_MONOMER.
- H(+) + a 3-oxo-stearoyl-[acp] + NADPH <=> a (R)-3-hydroxystearoyl-[acp] + NADP(+) in the intracellular. MNXR23932_i (EC 1.1.1.100), encoded by MetaCyc_GHPQ_1208_MONOMER or MetaCyc_GHPQ_3372_MONOMER.
- a trans-octadec-2-enoyl-[acp] + H2O <=> a (R)-3-hydroxystearoyl-[acp] in the intracellular. MNXR23933_i (EC 4.2.1.59), no gene assigned.
- H(+) + NADPH + 3-oxo-docosapentaenoyl-CoA <=> NADP(+) + 3-hydroxy-docosapentaenoyl-CoA in the intracellular. MNXR62989_i (EC 1.1.1.100), encoded by MetaCyc_GHPQ_1208_MONOMER.
- H(+) + NADPH + 3-oxo-eicosatrienoyl-CoA <=> NADP(+) + 3-hydroxy-eicosatrienoyl-CoA in the intracellular. MNXR62733_i (EC 1.1.1.100), encoded by MetaCyc_GHPQ_1208_MONOMER.
- H(+) + a cis-delta17-3-oxo-C36:1-[acp] + NADPH <=> a cis-delta17-3-hydroxyC36:1-[acp] + NADP(+) in the intracellular. MNXR64086_i (EC 1.1.1.100), encoded by MetaCyc_GHPQ_1208_MONOMER.
- H(+) + a 3-oxo-cis-Δ9-hexadecenoyl-[acp] + NADPH <=> a 3R-hydroxy cis Δ9-hexadecenoyl-[acp] + NADP(+) in the intracellular. MNXR20969_i (EC 1.1.1.100), encoded by MetaCyc_GHPQ_1208_MONOMER.
- a 3R-hydroxy cis Δ9-hexadecenoyl-[acp] <=> a trans-Δ3-cis-Δ9-hexadecenoyl-[acp] + H2O in the intracellular. MNXR20970_i (EC 4.2.1.59), no gene assigned.
- H(+) + a cis,cis-delta7,25-3-oxo-C44:2-[acp] + NADPH <=> a cis,cis-delta7,25-3-hydroxyC44:2-[acp] + NADP(+) in the intracellular. MNXR64056_i (EC 1.1.1.100), encoded by MetaCyc_GHPQ_1208_MONOMER.
- H(+) + a cis-delta5-3-oxo-C24:1-[acp] + NADPH <=> a cis-delta5-3-hydroxyC24:1-[acp] + NADP(+) in the intracellular. MNXR64080_i (EC 1.1.1.100), encoded by MetaCyc_GHPQ_1208_MONOMER.
- H(+) + a cis,cis-delta15,33-3-oxo-C52:2-[acp] + NADPH <=> a cis,cis-delta15,33-3-hydroxy C52:2-[acp] + NADP(+) in the intracellular. MNXR64017_i (EC 1.1.1.100), encoded by MetaCyc_GHPQ_1208_MONOMER.
- H(+) + a cis,cis-delta5,23-3-oxo-C42:2-[acp] + NADPH <=> a cis,cis-delta5,23-3-hydroxyC42:2-[acp] + NADP(+) in the intracellular. MNXR64024_i (EC 1.1.1.100), encoded by MetaCyc_GHPQ_1208_MONOMER.
- NADPH + a 3-oxo-behenoyl-[acp] <=> NADP(+) + a (R)-3-hydroxybehenoyl-[acp] in the intracellular. MNXR24442_i (EC 1.1.1.100), encoded by MetaCyc_GHPQ_1208_MONOMER.
- H2O + a trans-docos-2-enoyl-[acp] <=> a (R)-3-hydroxybehenoyl-[acp] in the intracellular. MNXR24505_i (EC 4.2.1.-), no gene assigned.
- H(+) + a 3-oxo-pimelyl-[acp] methyl ester + NADPH <=> a 3R-hydroxypimelyl-[acp] methyl ester + NADP(+) in the intracellular. MNXR21510_i (EC 1.1.1.100), no gene assigned.
- a 3R-hydroxypimelyl-[acp] methyl ester <=> an enoylpimelyl-[acp] methyl ester + H2O in the intracellular. MNXR21511_i (EC 4.2.1.59), no gene assigned.
- H(+) + a cis,cis-delta7,19-3-oxo-C38:2-[acp] + NADPH <=> a cis,cis-delta7,19-3-hydroxyC38:2-[acp] + NADP(+) in the intracellular. MNXR64040_i (EC 1.1.1.100), encoded by MetaCyc_GHPQ_1208_MONOMER.
- H(+) + 3-keto-beta-D-galactose + NADPH <=> beta-D-galactose + NADP(+) in the intracellular. MNXR27149_i (EC 1.1.1.-), no gene assigned.
- H2O + XXLG xyloglucan oligosaccharide <=> beta-D-galactose + XXXG xyloglucan oligosaccharide in the intracellular. MNXR22116_i (EC 3.2.1.23), encoded by MetaCyc_GHPQ_366_MONOMER or MetaCyc_GHPQ_3491_MONOMER or MetaCyc_GHPQ_3492_MONOMER.
- H2O + a beta-D-galactoside <=> beta-D-galactose + a non galactosylated galactose acceptor in the intracellular. MNXR61701_i (EC 3.2.1.23), encoded by MetaCyc_GHPQ_366_MONOMER or MetaCyc_GHPQ_3491_MONOMER or MetaCyc_GHPQ_3492_MONOMER.
- H2O + alpha-lactose <=> beta-D-glucose + beta-D-galactose in the intracellular. MNXR61892_i (EC 3.2.1.108, 3.2.1.23), encoded by MetaCyc_GHPQ_366_MONOMER or MetaCyc_GHPQ_3491_MONOMER or MetaCyc_GHPQ_3492_MONOMER.
- H2O + alpha,alpha-trehalose 6-phosphate(2-) <=> beta-D-glucose + beta-D-glucose 6-phosphate(2-) in the intracellular. MNXR24841_i (EC 3.2.1.93), encoded by MetaCyc_GHPQ_4796_MONOMER.
- H2O + 6-phosphonato-beta-D-glucosyl-(1->4)-D-glucose(2-) <=> beta-D-glucose + beta-D-glucose 6-phosphate(2-) in the intracellular. MNXR61839_i (EC 3.2.1.86), encoded by MetaCyc_GHPQ_3262_MONOMER or MetaCyc_GHPQ_1739_MONOMER or MetaCyc_GHPQ_1912_MONOMER.
- H2O + beta-melibiose <=> beta-D-glucose + alpha-D-galactose in the intracellular. MNXR20123_i (EC 3.2.1.22), encoded by MetaCyc_GHPQ_1692_MONOMER or MetaCyc_GHPQ_4666_MONOMER.
- beta-D-glucose + alpha-D-xylose <=> isoprimeverose + H2O in the intracellular. MNXR22119_i (EC 3.2.1.177), encoded by MetaCyc_GHPQ_4171_MONOMER.
- beta-D-glucose + beta-D-glucose 1-phosphate(2-) <=> beta-maltose + phosphate in the intracellular. MNXR37183_i (EC 2.4.1.8), encoded by MetaCyc_GHPQ_1574_MONOMER.
- H2O + 3'-ketolactose <=> beta-D-glucose + 3-keto-beta-D-galactose in the intracellular. 3-Ketolactose galactohydrolase (EC 3.2.1.23), encoded by MetaCyc_GHPQ_366_MONOMER or MetaCyc_GHPQ_3491_MONOMER or MetaCyc_GHPQ_3492_MONOMER. KEGG R04783, R06144.
- H2O + linustatin <=> beta-D-glucose + linamarin in the intracellular. MNXR63103_i (EC 3.2.1.21), encoded by MetaCyc_GHPQ_2388_MONOMER or MetaCyc_GHPQ_3055_MONOMER or MetaCyc_GHPQ_4234_MONOMER.
- H2O + (R)-4-hydroxymandelonitrile beta-D-glucoside <=> beta-D-glucose + hydrogen cyanide + 4-hydroxybenzaldehyde in the intracellular. MNXR63102_i (EC 3.2.1.21), encoded by MetaCyc_GHPQ_2388_MONOMER or MetaCyc_GHPQ_3055_MONOMER or MetaCyc_GHPQ_4234_MONOMER.
- 2 beta-D-glucose <=> beta-cellobiose + H2O in the intracellular. cellobiose glucohydrolase (EC 3.2.1.108, 3.2.1.21, 3.2.1.74), encoded by MetaCyc_GHPQ_2388_MONOMER or MetaCyc_GHPQ_3055_MONOMER or MetaCyc_GHPQ_4234_MONOMER. KEGG R06092.
- beta-D-glucose + a non glucosylated glucose acceptor <=> beta-D-glucoside + H2O in the intracellular. MNXR49061_i (EC 3.2.1.21), encoded by MetaCyc_GHPQ_2388_MONOMER or MetaCyc_GHPQ_3055_MONOMER or MetaCyc_GHPQ_4234_MONOMER.
- H2O + cis-beta-D-glucosyl-2-hydroxycinnamate <=> beta-D-glucose + cis-2-coumarate in the intracellular. MNXR23025_i (EC 3.2.1.21), encoded by MetaCyc_GHPQ_2388_MONOMER or MetaCyc_GHPQ_3055_MONOMER or MetaCyc_GHPQ_4234_MONOMER.
- H2O + neolinustatin <=> beta-D-glucose + lotaustralin in the intracellular. MNXR63104_i (EC 3.2.1.21), encoded by MetaCyc_GHPQ_2388_MONOMER or MetaCyc_GHPQ_3055_MONOMER or MetaCyc_GHPQ_4234_MONOMER.
- H(+) + pyruvate + isothiocyanic acid <=> H(+) + 3-mercaptopyruvate + hydrogen cyanide in the intracellular. 3-mercaptopyruvate:cyanide sulfurtransferase (EC 2.8.1.2), encoded by MetaCyc_GHPQ_2824_MONOMER. KEGG R03106.
- stachyose + H2O <=> alpha-D-galactose + raffinose in the intracellular. MNXR21524_i (EC 3.2.1.22), encoded by MetaCyc_GHPQ_1692_MONOMER or MetaCyc_GHPQ_4666_MONOMER.
- A + alpha-D-galactose <=> H2O + alpha-D-galactoside in the intracellular. MNXR62547_i (EC 3.2.1.22), encoded by MetaCyc_GHPQ_1692_MONOMER or MetaCyc_GHPQ_4666_MONOMER.
- H(+) + alpha-D-galactose 1-phosphate(2-) + ADP <=> ATP + alpha-D-galactose in the intracellular. MNXR20373_i (EC 2.7.1.6), encoded by MetaCyc_GHPQ_749_MONOMER.
- beta-D-galactose <=> alpha-D-galactose in the intracellular. MNXR8754_i (EC 5.1.3.3, 5.1.3.-), encoded by MetaCyc_GHPQ_748_MONOMER.
- H2O + methyl β-D-glucoside 6-phosphate <=> methanol + beta-D-glucose 6-phosphate(2-) in the intracellular. MNXR63976_i (EC 3.2.1.86), encoded by MetaCyc_GHPQ_3262_MONOMER or MetaCyc_GHPQ_1739_MONOMER or MetaCyc_GHPQ_1912_MONOMER.
- H(+) + methanol + salicylate <=> methyl salicylate + H2O in the intracellular. MNXR24752_i (EC 3.1.1.1), encoded by MetaCyc_GHPQ_3876_MONOMER.
- H2O + methyl (-)-jasmonate <=> H(+) + methanol + jasmonate in the intracellular. MNXR62209_i (EC 3.1.1.1), encoded by MetaCyc_GHPQ_3876_MONOMER.
- H(+) + methanol + indole-3-acetate <=> methyl indole-3-acetate + H2O in the intracellular. MNXR21002_i (EC 3.1.1.1), encoded by MetaCyc_GHPQ_3876_MONOMER.
- methanol + a homogalacturonan <=> methylesterified 1,4-α-D-galacturonosyl + H2O in the intracellular. MNXR22497_i (EC 3.1.1.11), encoded by MetaCyc_GHPQ_765_MONOMER.
- H2O + a pectin <=> methanol + a pectate in the intracellular. MNXR37225_i (EC 3.1.1.11), encoded by MetaCyc_GHPQ_765_MONOMER.
- 2 H2O + XLLG xyloglucan oligosaccharide <=> 2 beta-D-galactose + XXXG xyloglucan oligosaccharide in the intracellular. MNXR22118_i (EC 3.2.1.23), encoded by MetaCyc_GHPQ_366_MONOMER or MetaCyc_GHPQ_3491_MONOMER or MetaCyc_GHPQ_3492_MONOMER.
- H2O + XLXG xyloglucan oligosaccharide <=> beta-D-galactose + XXXG xyloglucan oligosaccharide in the intracellular. MNXR22117_i (EC 3.2.1.23), encoded by MetaCyc_GHPQ_366_MONOMER or MetaCyc_GHPQ_3491_MONOMER or MetaCyc_GHPQ_3492_MONOMER.
- H(+) + a cis,cis-delta21,39-3-oxo-C58:2-[acp] + NADPH <=> a cis,cis-delta21,39-3-hydroxyC58:2-[acp] + NADP(+) in the intracellular. MNXR64074_i (EC 1.1.1.100), encoded by MetaCyc_GHPQ_1208_MONOMER.
- H(+) + a cis,cis-delta11,29-3-oxo-C48:2-[acp] + NADPH <=> a cis,cis-delta11,29-3-hydroxy C48:2-[acp] + NADP(+) in the intracellular. MNXR64085_i (EC 1.1.1.100), encoded by MetaCyc_GHPQ_1208_MONOMER.
- H(+) + a cis,cis-delta19,31-3-oxo-C50:2-[acp] + NADPH <=> a cis,cis-delta19,31-3-hydroxyC50:2-[acp] + NADP(+) in the intracellular. MNXR64091_i (EC 1.1.1.100), encoded by MetaCyc_GHPQ_1208_MONOMER.
- H(+) + a 3-oxo-cis-Δ7-tetradecenoyl-[acp] + NADPH <=> a 3R-hydroxy cis Δ7-tetradecenoyl-[acp] + NADP(+) in the intracellular. MNXR20965_i (EC 1.1.1.100), encoded by MetaCyc_GHPQ_1208_MONOMER.
- a 3R-hydroxy cis Δ7-tetradecenoyl-[acp] <=> a trans-Δ3-cis-Δ7-tetradecenoyl-[acp] + H2O in the intracellular. MNXR20966_i (EC 4.2.1.59), no gene assigned.
- H(+) + a 3-oxo-cis-vaccenoyl-[acp] + NADPH <=> a (R)-3-hydroxy-cis-vaccenoyl-[acp] + NADP(+) in the intracellular. MNXR23892_i (EC 1.1.1.100), no gene assigned.
- a (R)-3-hydroxy-cis-vaccenoyl-[acp] <=> a cis-vaccen-2-enoyl-[acp] + H2O in the intracellular. MNXR23893_i (EC 4.2.1.59), no gene assigned.
- H(+) + a cis,cis-delta13,25-3-oxo-C44:2-[acp] + NADPH <=> a cis,cis-delta13,25-3-hydroxyC44:2-[acp] + NADP(+) in the intracellular. MNXR64031_i (EC 1.1.1.100), encoded by MetaCyc_GHPQ_1208_MONOMER.
- H(+) + a cis-delta19-3-oxo-C38:1-[acp] + NADPH <=> a cis-delta19-3-hydroxyC38:1-[acp] + NADP(+) in the intracellular. MNXR64012_i (EC 1.1.1.100), no gene assigned.
- H(+) + a cis-delta11-3-oxo-C30:1-[acp] + NADPH <=> a cis-delta11-3-hydroxyC30:1-[acp] + NADP(+) in the intracellular. MNXR64021_i (EC 1.1.1.100), no gene assigned.
- H(+) + a cis,cis-delta17,29-3-oxo-C48:2-[acp] + NADPH <=> a cis,cis-delta17,29-3-hydroxyC48:2-[acp] + NADP(+) in the intracellular. MNXR64079_i (EC 1.1.1.100), encoded by MetaCyc_GHPQ_1208_MONOMER.
- H(+) + a 3-oxo-glutaryl-[acp] methyl ester + NADPH <=> a 3R-hydroxyglutaryl-[acp] methyl ester + NADP(+) in the intracellular. MNXR21506_i (EC 1.1.1.100), no gene assigned.
- a 3R-hydroxyglutaryl-[acp] methyl ester <=> an enoylglutaryl-[acp] methyl ester + H2O in the intracellular. MNXR21507_i (EC 4.2.1.59), no gene assigned.
- H(+) + a 3-oxo-petroslinoyl-[acp] + NADPH <=> a (R)-3-hydroxypetroselinoyl-[acp] + NADP(+) in the intracellular. MNXR23888_i (EC 1.1.1.100), no gene assigned.
- a petrosel-2-enoyl-[acp] + H2O <=> a (R)-3-hydroxypetroselinoyl-[acp] in the intracellular. MNXR23889_i (EC 4.2.1.-), no gene assigned.
- H(+) + a cis-delta13-3-oxo-C32:1-[acp] + NADPH <=> a cis-delta13-3-hydroxyC32:1-[acp] + NADP(+) in the intracellular. MNXR64039_i (EC 1.1.1.100), no gene assigned.
- H(+) + a cis-delta15-3-oxo-C34:1-[acp] + NADPH <=> a cis-delta15-3-hydroxyC34:1-[acp] + NADP(+) in the intracellular. MNXR64051_i (EC 1.1.1.100), no gene assigned.
- H(+) + a cis,cis-delta19,37-3-oxo-C56:2-[acp] + NADPH <=> a cis,cis-delta19,37-3-hydroxy-C56:2-[acp] + NADP(+) in the intracellular. MNXR64059_i (EC 1.1.1.100), encoded by MetaCyc_GHPQ_1208_MONOMER.
- H(+) + a cis,cis-delta15,27-3-oxo-C46:2-[acp] + NADPH <=> a cis,cis-delta15,27-3-hydroxyC46:2-[acp] + NADP(+) in the intracellular. MNXR64065_i (EC 1.1.1.100), encoded by MetaCyc_GHPQ_1208_MONOMER.
- H(+) + a cis,cis-delta9,27-3-oxo-C46:2-[acp] + NADPH <=> a cis,cis-delta9,27-3-hydroxyC46:2-[acp] + NADP(+) in the intracellular. MNXR64073_i (EC 1.1.1.100), encoded by MetaCyc_GHPQ_1208_MONOMER.
- H(+) + a cis-delta7-3-oxo-C26:1-[acp] + NADPH <=> a cis-delta7-3-hydroxyC26:1-[acp] + NADP(+) in the intracellular. MNXR64052_i (EC 1.1.1.100), no gene assigned.
- H(+) + a cis,cis-delta13,31-3-oxo-C50:2-[acp] + NADPH <=> a cis,cis-delta13,31-3-hydroxy C50:2-[acp] + NADP(+) in the intracellular. MNXR64011_i (EC 1.1.1.100), encoded by MetaCyc_GHPQ_1208_MONOMER.
- H(+) + a cis,cis-delta9,21-3-oxo-C40:2-[acp] + NADPH <=> a cis,cis-delta9,21-3-hydroxyC40:2-[acp] + NADP(+) in the intracellular. MNXR64037_i (EC 1.1.1.100), encoded by MetaCyc_GHPQ_1208_MONOMER.
- H(+) + a cis,cis-delta17,35-3-oxo-C54:2-[acp] + NADPH <=> a cis,cis-delta17,35-3-hydroxyC54:2-[acp] + NADP(+) in the intracellular. MNXR64025_i (EC 1.1.1.100), encoded by MetaCyc_GHPQ_1208_MONOMER.
- H(+) + a cis,cis-delta5,17-3-oxo-C36:2-[acp] + NADPH <=> a cis,cis-delta5,17-3-hydroxyC36:2[acp] + NADP(+) in the intracellular. MNXR64058_i (EC 1.1.1.100), encoded by MetaCyc_GHPQ_1208_MONOMER.
- H(+) + a cis,cis-delta11,23-3-oxo-C42:2-[acp] + NADPH <=> a cis,cis-delta11,23-3-hydroxyC42:2-[acp] + NADP(+) in the intracellular. MNXR64075_i (EC 1.1.1.100), encoded by MetaCyc_GHPQ_1208_MONOMER.
- H(+) + NADPH + 2,5-didehydro-D-gluconate <=> NADP(+) + 2-dehydro-D-gluconate in the intracellular. 2-dehydro-D-gluconate:NADP+ 2-oxidoreductase (EC 1.1.1.274), encoded by MetaCyc_GHPQ_222_MONOMER or MetaCyc_GHPQ_3407_MONOMER. KEGG R05823.
- 2 H(+) + NADPH + 4-oxo-4-(pyridin-3-yl)butanoate <=> 4-oxo-4-(pyridin-3-yl)butanal + H2O + NADP(+) in the intracellular. 3-succinoylsemialdehyde-pyridine dehydrogenase (EC 1.2.1.83), no gene assigned. KEGG R10105.
- H2O + dioxygen + pseudooxynicotine <=> 4-oxo-4-(pyridin-3-yl)butanal + hydrogen peroxide + methylammonium in the intracellular. pesudooxynicotine oxidase (EC 1.4.3.24), no gene assigned. KEGG R10103.
- 1-pyrroline-3-hydroxy-5-carboxylate + NADP(+) + 2 H2O <=> NADPH + H(+) + 4-hydroxy-L-glutamate: C5H8NO5 in the intracellular. RXN-14050, encoded by MetaCyc_GHPQ_1067_MONOMER.
- H(+) + (S)-2-hydroxy-2-ethyl-3-oxobutanoate + NADPH <=> (2R,3R)-2,3-dihydroxy-3-methylpentanoate + NADP(+) in the intracellular. MNXR3146_i (EC 1.1.1.86), encoded by MetaCyc_GHPQ_4289_MONOMER.
- H(+) + NADH(2-) + acetyl-CoA(4-) + NADPH + malonyl-CoA <=> CoA + CO(2) + acyl-CoA + NADP(+) + NAD(+) in the intracellular. MNXR61944_i (EC 2.3.1.86), encoded by MetaCyc_GHPQ_3372_MONOMER.